CP022562 (sDiegoMart/coralme): Cysteine Metabolism
Organism: an organism or community that the file does not name
10 reactions and 14 genes.
The model file names no subsystems; reactions are grouped by the subsystem or pathway that their identifiers have in BiGG, VMH, KEGG or MetaCyc, so a group may be only a fragment of its pathway.

1. Adenylyl-sulfate kinase, EC 2.7.1.25, 2.7.7.4
   ATP + Adenosine 5'-phosphosulfate => ADP + H+ + 3'-Phosphoadenylyl sulfate  (cytosol)
   Genes: G_PA14_57720 and G_PA14_57710

2. Phosphoadenylyl-sulfate reductase (thioredoxin), EC 1.8.4.8
   3'-Phosphoadenylyl sulfate + Reduced thioredoxin => 2 H+ + Adenosine 3',5'-bisphosphate + Sulfite + Oxidized thioredoxin  (cytosol)
   Genes: (G_PA14_41840 and G_PA14_11340) or (G_PA14_41840 and G_PA14_69200)

3. 3',5'-bisphosphate nucleotidase, EC 3.1.3.7, 3.1.3.97
   H2O + Adenosine 3',5'-bisphosphate => Phosphate + AMP  (cytosol)
   Genes: G_PA14_68370

4. Sulfite reductase (NADPH2), EC 1.8.1.2
   5 H+ + 3 NADPH + Sulfite => 3 H2O + 3 NADP+ + Hydrogen sulfide  (cytosol)
   Genes: G_PA14_40770 or G_PA14_40770 or G_PA14_58560

5. Cysteine synthase, EC 2.5.1.47, 2.5.1.65
   O-Acetyl-L-serine + Hydrogen sulfide => H+ + L-Cysteine + Acetate  (cytosol)
   Genes: G_PA14_29110 or G_PA14_52210

6. Phosphoadenylyl-sulfate reductase (glutaredoxin), EC 1.8.4.8
   3'-Phosphoadenylyl sulfate + Glutaredoxin (reduced) => 2 H+ + Adenosine 3',5'-bisphosphate + Sulfite + Glutaredoxin (oxidized)  (cytosol)
   Genes: G_PA14_41840 and G_PA14_67740

7. Alanyl aminopeptidase (cys-gly), EC 3.4.11.1, 3.4.11.2, 3.4.11.23, 3.4.13.-, 3.4.13.18
   H2O + Cys-Gly => L-Cysteine + Glycine  (cytosol)
   Genes: G_PA14_24270 or G_PA14_14470

8. Serine O-acetyltransferase, EC 2.3.1.30
   Acetyl-CoA + L-Serine <=> CoA + O-Acetyl-L-serine  (cytosol)
   Genes: G_PA14_14700

9. O-acetyl-L-serine sulfhydrylase, EC 2.5.1.47
   O-Acetyl-L-serine + Thiosulfate => Acetate + S-Sulfo-L-cysteine  (cytosol)
   Genes: G_PA14_52210

10. S-sulfo-L-cysteine sulfite lyase
   S-Sulfo-L-cysteine + 2 Reduced glutathione => H+ + Sulfite + L-Cysteine + Oxidized glutathione  (cytosol)